One subsystem of Enterobacter aerogenes (ChildrenGutMicrobialGEMs), a genome-scale metabolic model of Klebsiella aerogenes: 3 reactions.

reaction | equation | compartment | EC | gene rule | PMID
6-Carboxyhexanoyl-CoA:L-alanine C-carboxyhexanoyltransferase | H+ + L-Alanine + Pimeloyl-CoA → CoA + CO2 + 8-Amino-7-oxononanoate | cyrosol | 2.3.1.47 | - | -
S-Adenosyl-L-methionine:8-amino-7-oxononanoate aminotransferase | S-Adenosyl-L-methionine + 8-Amino-7-oxononanoate ⇌ 7-8-Diaminononanoate + S-Adenosyl-4-methylthio-2-oxobutanoate | cyrosol | 2.6.1.62 | - | -
7,8-Diaminononanoate:carbon-dioxide cyclo-ligase | ATP + CO2 + 7-8-Diaminononanoate → 3 H+ + ADP + Phosphate + Dethiobiotin | cyrosol | 6.3.3.3 | - | -

Subsystem: Biotin metabolism